Membrane Lipid Metabolism in an organism or community that the file does not name
Subsystem of C2R09 (sirno/niche_expansion_data), a genome-scale metabolic model of an organism or community that the file does not name. It holds 58 reactions and 34 genes.
The model file names no subsystems; reactions are grouped by the subsystem or pathway that their identifiers have in BiGG, VMH, KEGG or MetaCyc, so a group may be only a fragment of its pathway.

- 3-Oxooctadecanoyl-CoA + Coenzyme A <-> Acetyl-CoA + Palmitoyl-CoA (n-C16:0CoA) in the cytosol. Acetyl-CoA acyltransferase (hexadecanoyl-CoA), (r), encoded by SEED_fig_6666666_289153_peg_324.
- 2 Acetyl-CoA <-> Acetoacetyl-CoA + Coenzyme A in the cytosol. Acetyl-CoA C-acetyltransferase (EC 2.3.1.9), encoded by SEED_fig_6666666_289153_peg_1464 or SEED_fig_6666666_289153_peg_1569 or SEED_fig_6666666_289153_peg_1669 or SEED_fig_6666666_289153_peg_324.
- Acetoacetyl-CoA + H+ + Nicotinamide adenine dinucleotide - reduced <-> (S)-3-Hydroxybutanoyl-CoA + Nicotinamide adenine dinucleotide in the cytosol. 3-hydroxyacyl-CoA dehydrogenase (acetoacetyl-CoA) (EC 1.1.1.35), encoded by SEED_fig_6666666_289153_peg_2576 or SEED_fig_6666666_289153_peg_947.
- (S)-3-Hydroxybutanoyl-CoA <-> Crotonoyl-CoA + H2O in the cytosol. 3-hydroxyacyl-CoA dehydratase (3-hydroxybutanoyl-CoA) (EC 4.2.1.55), encoded by SEED_fig_6666666_289153_peg_1418 or SEED_fig_6666666_289153_peg_1568 or SEED_fig_6666666_289153_peg_591.
- Butanoyl-CoA + Flavin adenine dinucleotide oxidized <-> Crotonoyl-CoA + Flavin adenine dinucleotide reduced in the cytosol. Acyl-CoA dehydrogenase (butanoyl-CoA) (EC 1.3.99.3), encoded by SEED_fig_6666666_289153_peg_1570 or SEED_fig_6666666_289153_peg_1571 or SEED_fig_6666666_289153_peg_1652 or SEED_fig_6666666_289153_peg_3171 or SEED_fig_6666666_289153_peg_326.
- (S)-3-Hydroxybutanoyl-CoA + Nicotinamide adenine dinucleotide -> Acetoacetyl-CoA + H+ + Nicotinamide adenine dinucleotide - reduced in the cytosol. 3-hydroxyacyl-CoA dehydrogenase (acetoacetyl-CoA) (EC 1.1.1.35), encoded by SEED_fig_6666666_289153_peg_1568 or SEED_fig_6666666_289153_peg_2410.
- Acetoacetyl-CoA + Coenzyme A -> 2 Acetyl-CoA in the cytosol. 3-ketoacyl-CoA thiolase (EC 2.3.1.9), encoded by SEED_fig_6666666_289153_peg_2409.
- Acetyl-CoA + Butanoyl-CoA <-> 3-Oxohexanoyl-CoA + Coenzyme A in the cytosol. Acetyl-CoA C-acyltransferase (butanoyl-CoA) (r) (EC 2.3.1.9), encoded by SEED_fig_6666666_289153_peg_324.
- 3-Oxohexanoyl-CoA + H+ + Nicotinamide adenine dinucleotide - reduced <-> (S)-3-Hydroxyhexanoyl-CoA + Nicotinamide adenine dinucleotide in the cytosol. 3-hydroxyacyl-CoA dehydrogenase (3-oxohexanoyl-CoA) (EC 1.1.1.35), encoded by SEED_fig_6666666_289153_peg_2576 or SEED_fig_6666666_289153_peg_947.
- (S)-3-Hydroxyhexanoyl-CoA <-> H2O + Trans-Hex-2-enoyl-CoA in the cytosol. 3-hydroxyacyl-CoA dehydratase (3-hydroxyhexanoyl-CoA) (EC 4.2.1.74), encoded by SEED_fig_6666666_289153_peg_1418 or SEED_fig_6666666_289153_peg_591.
- Flavin adenine dinucleotide oxidized + Hexanoyl-CoA (n-C6:0CoA) <-> Flavin adenine dinucleotide reduced + Trans-Hex-2-enoyl-CoA in the cytosol. Acyl-CoA dehydrogenase (hexanoyl-CoA) (EC 1.3.99.3), encoded by SEED_fig_6666666_289153_peg_1570 or SEED_fig_6666666_289153_peg_1571 or SEED_fig_6666666_289153_peg_1652 or SEED_fig_6666666_289153_peg_3171 or SEED_fig_6666666_289153_peg_326.
- (S)-3-Hydroxyhexanoyl-CoA + Nicotinamide adenine dinucleotide -> 3-Oxohexanoyl-CoA + H+ + Nicotinamide adenine dinucleotide - reduced in the cytosol. 3-hydroxyacyl-CoA dehydrogenase (3-oxohexanoyl-CoA) (EC 1.1.1.35), encoded by SEED_fig_6666666_289153_peg_2410.
- Acetyl-CoA + Hexanoyl-CoA (n-C6:0CoA) <-> 3-Oxooctanoyl-CoA + Coenzyme A in the cytosol. Acetyl-CoA C-acyltransferase (hexanoyl-CoA) (r) (EC 2.3.1.9), encoded by SEED_fig_6666666_289153_peg_324.
- 3-Oxooctanoyl-CoA + H+ + Nicotinamide adenine dinucleotide - reduced <-> (S)-3-Hydroxyoctanoyl-CoA + Nicotinamide adenine dinucleotide in the cytosol. 3-hydroxyacyl-CoA dehydrogenase (3-oxooctanoyl-CoA) (EC 1.1.1.35), encoded by SEED_fig_6666666_289153_peg_2576 or SEED_fig_6666666_289153_peg_947.
- (S)-3-Hydroxyoctanoyl-CoA <-> H2O + Trans-Oct-2-enoyl-CoA in the cytosol. 3-hydroxyacyl-CoA dehydratase (3-hydroxyoctanoyl-CoA) (EC 4.2.1.74), encoded by SEED_fig_6666666_289153_peg_1418 or SEED_fig_6666666_289153_peg_591.
- Flavin adenine dinucleotide oxidized + Octanoyl-CoA (n-C8:0CoA) <-> Flavin adenine dinucleotide reduced + Trans-Oct-2-enoyl-CoA in the cytosol. Acyl-CoA dehydrogenase (octanoyl-CoA) (EC 1.3.99.3), encoded by SEED_fig_6666666_289153_peg_1570 or SEED_fig_6666666_289153_peg_1571 or SEED_fig_6666666_289153_peg_1652 or SEED_fig_6666666_289153_peg_326.
- (S)-3-Hydroxyoctanoyl-CoA + Nicotinamide adenine dinucleotide -> 3-Oxooctanoyl-CoA + H+ + Nicotinamide adenine dinucleotide - reduced in the cytosol. 3-hydroxyacyl-CoA dehydrogenase (3-oxooctanoyl-CoA) (EC 1.1.1.35), encoded by SEED_fig_6666666_289153_peg_2410.
- Acetyl-CoA + Octanoyl-CoA (n-C8:0CoA) <-> 3-Oxodecanoyl-CoA + Coenzyme A in the cytosol. Acetyl-CoA C-acyltransferase (octanoyl-CoA) (r) (EC 2.3.1.9), encoded by SEED_fig_6666666_289153_peg_324.
- 3-Oxodecanoyl-CoA + H+ + Nicotinamide adenine dinucleotide - reduced <-> (S)-3-Hydroxydecanoyl-CoA + Nicotinamide adenine dinucleotide in the cytosol. 3-hydroxyacyl-CoA dehydrogenase (3-oxodecanoyl-CoA) (EC 1.1.1.35), encoded by SEED_fig_6666666_289153_peg_2576 or SEED_fig_6666666_289153_peg_947.
- (S)-3-Hydroxydecanoyl-CoA <-> Trans-Dec-2-enoyl-CoA + H2O in the cytosol. 3-hydroxyacyl-CoA dehydratase (3-hydroxydecanoyl-CoA) (EC 4.2.1.74), encoded by SEED_fig_6666666_289153_peg_1418 or SEED_fig_6666666_289153_peg_591.
- Decanoyl-CoA (n-C10:0CoA) + Flavin adenine dinucleotide oxidized <-> Trans-Dec-2-enoyl-CoA + Flavin adenine dinucleotide reduced in the cytosol. Acyl-CoA dehydrogenase (decanoyl-CoA) (EC 1.3.99.3), encoded by SEED_fig_6666666_289153_peg_1570 or SEED_fig_6666666_289153_peg_1571 or SEED_fig_6666666_289153_peg_1652 or SEED_fig_6666666_289153_peg_326.
- (S)-3-Hydroxydecanoyl-CoA + Nicotinamide adenine dinucleotide -> 3-Oxodecanoyl-CoA + H+ + Nicotinamide adenine dinucleotide - reduced in the cytosol. 3-hydroxyacyl-CoA dehydrogenase (3-oxodecanoyl-CoA) (EC 1.1.1.35), encoded by SEED_fig_6666666_289153_peg_2410.
- Acetyl-CoA + Dodecanoyl-CoA (n-C12:0CoA) <-> 3-Oxotetradecanoyl-CoA + Coenzyme A in the cytosol. Acetyl-CoA C-acyltransferase (dodecanoyl-CoA) (r) (EC 2.3.1.9), encoded by SEED_fig_6666666_289153_peg_324.
- 3-Oxotetradecanoyl-CoA + H+ + Nicotinamide adenine dinucleotide - reduced <-> (S)-3-Hydroxytetradecanoyl-CoA + Nicotinamide adenine dinucleotide in the cytosol. 3-hydroxyacyl-CoA dehydrogenase (3-oxotetradecanoyl-CoA) (EC 1.1.1.35), encoded by SEED_fig_6666666_289153_peg_2576 or SEED_fig_6666666_289153_peg_947.
- (S)-3-Hydroxytetradecanoyl-CoA <-> H2O + Trans-Tetradec-2-enoyl-CoA in the cytosol. 3-hydroxyacyl-CoA dehydratase (3-hydroxytetradecanoyl-CoA) (EC 4.2.1.74), encoded by SEED_fig_6666666_289153_peg_1418 or SEED_fig_6666666_289153_peg_591.
- Flavin adenine dinucleotide oxidized + Tetradecanoyl-CoA (n-C14:0CoA) <-> Flavin adenine dinucleotide reduced + Trans-Tetradec-2-enoyl-CoA in the cytosol. Acyl-CoA dehydrogenase (tetradecanoyl-CoA) (EC 1.3.99.3), encoded by SEED_fig_6666666_289153_peg_1570 or SEED_fig_6666666_289153_peg_1571 or SEED_fig_6666666_289153_peg_1652 or SEED_fig_6666666_289153_peg_326.
- Tetradecenoyl-CoA (n-C14:1CoA) <-> Trans-Tetradec-2-enoyl-CoA in the cytosol. 3-cis-2-trans-enoyl-CoA isomerase (EC 5.3.3.8), encoded by SEED_fig_6666666_289153_peg_1418.
- (S)-3-Hydroxytetradecanoyl-CoA + Nicotinamide adenine dinucleotide -> 3-Oxotetradecanoyl-CoA + H+ + Nicotinamide adenine dinucleotide - reduced in the cytosol. 3-hydroxyacyl-CoA dehydrogenase (3-oxotetradecanoyl-CoA) (EC 1.1.1.35), encoded by SEED_fig_6666666_289153_peg_2410.
- Acetyl-CoA + Tetradecanoyl-CoA (n-C14:0CoA) <-> 3-Oxohexadecanoyl-CoA + Coenzyme A in the cytosol. Acetyl-CoA C-acyltransferase (tetradecanoyl-CoA) (r) (EC 2.3.1.9), encoded by SEED_fig_6666666_289153_peg_324.
- 3-Oxohexadecanoyl-CoA + H+ + Nicotinamide adenine dinucleotide - reduced <-> (S)-3-Hydroxyhexadecanoyl-CoA + Nicotinamide adenine dinucleotide in the cytosol. 3-hydroxyacyl-CoA dehydrogenase (3-oxohexadecanoyl-CoA) (EC 1.1.1.35), encoded by SEED_fig_6666666_289153_peg_2576 or SEED_fig_6666666_289153_peg_947.
- (S)-3-Hydroxyhexadecanoyl-CoA <-> H2O + Trans-Hexadec-2-enoyl-CoA in the cytosol. 3-hydroxyacyl-CoA dehydratase (3-hydroxyhexadecanoyl-CoA) (EC 4.2.1.74), encoded by SEED_fig_6666666_289153_peg_1418 or SEED_fig_6666666_289153_peg_591.
- Flavin adenine dinucleotide oxidized + Palmitoyl-CoA (n-C16:0CoA) <-> Flavin adenine dinucleotide reduced + Trans-Hexadec-2-enoyl-CoA in the cytosol. Acyl-CoA dehydrogenase (hexadecanoyl-CoA) (EC 1.3.99.3), encoded by SEED_fig_6666666_289153_peg_1570 or SEED_fig_6666666_289153_peg_1571 or SEED_fig_6666666_289153_peg_1652 or SEED_fig_6666666_289153_peg_326.
- Hexadecenoyl-CoA (n-C16:1CoA) <-> Trans-Hexadec-2-enoyl-CoA in the cytosol. 3-cis-2-trans-enoyl-CoA isomerase (EC 5.3.3.8), encoded by SEED_fig_6666666_289153_peg_1418.
- (S)-3-Hydroxyhexadecanoyl-CoA + Nicotinamide adenine dinucleotide -> 3-Oxohexadecanoyl-CoA + H+ + Nicotinamide adenine dinucleotide - reduced in the cytosol. 3-hydroxyacyl-CoA dehydrogenase (3-oxohexadecanoyl-CoA) (EC 1.1.1.35), encoded by SEED_fig_6666666_289153_peg_2410.
- Acetyl-CoA + ATP + Bicarbonate -> ADP + H+ + Malonyl-CoA + Phosphate in the cytosol. Acetyl-CoA carboxylase (EC 6.4.1.2), encoded by SEED_fig_6666666_289153_peg_210 or (SEED_fig_6666666_289153_peg_108 and SEED_fig_6666666_289153_peg_109 and SEED_fig_6666666_289153_peg_1682) or (SEED_fig_6666666_289153_peg_108 and SEED_fig_6666666_289153_peg_1682 and SEED_fig_6666666_289153_peg_751) or (SEED_fig_6666666_289153_peg_108 and SEED_fig_6666666_289153_peg_109 and SEED_fig_6666666_289153_peg_1682 and SEED_fig_6666666_289153_peg_751).
- Acyl carrier protein + Malonyl-CoA <-> Coenzyme A + Malonyl-[acyl-carrier protein] in the cytosol. Malonyl-CoA-ACP transacylase (EC 2.3.1.86), encoded by SEED_fig_6666666_289153_peg_861 or SEED_fig_6666666_289153_peg_863.
- Acetoacetyl-ACP + 14 H+ + 4 Malonyl-[acyl-carrier protein] + 10 Nicotinamide adenine dinucleotide phosphate - reduced -> 4 Acyl carrier protein + 4 CO2 + Dodecanoyl-ACP (n-C12:0ACP) + 5 H2O + 10 Nicotinamide adenine dinucleotide phosphate in the cytosol. Fatty acid biosynthesis (n-C12:0), encoded by (SEED_fig_6666666_289153_peg_2283 and SEED_fig_6666666_289153_peg_2399 and SEED_fig_6666666_289153_peg_862) or (SEED_fig_6666666_289153_peg_2399 and SEED_fig_6666666_289153_peg_414 and SEED_fig_6666666_289153_peg_862) or (SEED_fig_6666666_289153_peg_2283 and SEED_fig_6666666_289153_peg_2399 and SEED_fig_6666666_289153_peg_415 and SEED_fig_6666666_289153_peg_862) or (SEED_fig_6666666_289153_peg_2399 and SEED_fig_6666666_289153_peg_414 and SEED_fig_6666666_289153_peg_415 and SEED_fig_6666666_289153_peg_862).
- Acyl carrier protein + Acetyl-CoA <-> Acetyl-ACP + Coenzyme A in the cytosol. Acetyl-CoA ACP transacylase (EC 2.3.1.86), encoded by SEED_fig_6666666_289153_peg_2283 or SEED_fig_6666666_289153_peg_414 or SEED_fig_6666666_289153_peg_863 or SEED_fig_6666666_289153_peg_908 or (SEED_fig_6666666_289153_peg_863 and SEED_fig_6666666_289153_peg_908).
- Acetyl-ACP + H+ + Malonyl-[acyl-carrier protein] -> Acyl carrier protein + Acetoacetyl-ACP + CO2 in the cytosol. Beta-ketoacyl-ACP synthase (EC 2.3.1.86), encoded by SEED_fig_6666666_289153_peg_2283 or SEED_fig_6666666_289153_peg_2475 or SEED_fig_6666666_289153_peg_414 or SEED_fig_6666666_289153_peg_908.
- Acetoacetyl-ACP + 17 H+ + 5 Malonyl-[acyl-carrier protein] + 12 Nicotinamide adenine dinucleotide phosphate - reduced -> 5 Acyl carrier protein + 5 CO2 + 6 H2O + Myristoyl-ACP (n-C14:0ACP) + 12 Nicotinamide adenine dinucleotide phosphate in the cytosol. Fatty acid biosynthesis (n-C14:0), encoded by (SEED_fig_6666666_289153_peg_2399 and SEED_fig_6666666_289153_peg_2522) or (SEED_fig_6666666_289153_peg_2283 and SEED_fig_6666666_289153_peg_2399 and SEED_fig_6666666_289153_peg_862) or (SEED_fig_6666666_289153_peg_2399 and SEED_fig_6666666_289153_peg_414 and SEED_fig_6666666_289153_peg_862) or (SEED_fig_6666666_289153_peg_2283 and SEED_fig_6666666_289153_peg_2399 and SEED_fig_6666666_289153_peg_415 and SEED_fig_6666666_289153_peg_862) or (SEED_fig_6666666_289153_peg_2399 and SEED_fig_6666666_289153_peg_414 and SEED_fig_6666666_289153_peg_415 and SEED_fig_6666666_289153_peg_862).
- Acetoacetyl-ACP + 16 H+ + 5 Malonyl-[acyl-carrier protein] + 11 Nicotinamide adenine dinucleotide phosphate - reduced -> 5 Acyl carrier protein + 5 CO2 + 6 H2O + 11 Nicotinamide adenine dinucleotide phosphate + Cis-tetradec-7-enoyl-[acyl-carrier protein] (n-C14:1) in the cytosol. Fatty acid biosynthesis (n-C14:1), encoded by SEED_fig_6666666_289153_peg_2399 and SEED_fig_6666666_289153_peg_414 and SEED_fig_6666666_289153_peg_415 and SEED_fig_6666666_289153_peg_862.
- Acetoacetyl-ACP + 20 H+ + 6 Malonyl-[acyl-carrier protein] + 14 Nicotinamide adenine dinucleotide phosphate - reduced -> 6 Acyl carrier protein + 6 CO2 + 7 H2O + 14 Nicotinamide adenine dinucleotide phosphate + Palmitoyl-ACP (n-C16:0ACP) in the cytosol. Fatty acid biosynthesis (n-C16:0), encoded by (SEED_fig_6666666_289153_peg_2399 and SEED_fig_6666666_289153_peg_2522) or (SEED_fig_6666666_289153_peg_2283 and SEED_fig_6666666_289153_peg_2399 and SEED_fig_6666666_289153_peg_862) or (SEED_fig_6666666_289153_peg_2399 and SEED_fig_6666666_289153_peg_414 and SEED_fig_6666666_289153_peg_862) or (SEED_fig_6666666_289153_peg_2283 and SEED_fig_6666666_289153_peg_2399 and SEED_fig_6666666_289153_peg_415 and SEED_fig_6666666_289153_peg_862) or (SEED_fig_6666666_289153_peg_2399 and SEED_fig_6666666_289153_peg_414 and SEED_fig_6666666_289153_peg_415 and SEED_fig_6666666_289153_peg_862).
- Acetoacetyl-ACP + 19 H+ + 6 Malonyl-[acyl-carrier protein] + 13 Nicotinamide adenine dinucleotide phosphate - reduced -> 6 Acyl carrier protein + 6 CO2 + 7 H2O + Cis-hexadec-9-enoyl-[acyl-carrier protein] (n-C16:1) + 13 Nicotinamide adenine dinucleotide phosphate in the cytosol. Fatty acid biosynthesis (n-C16:1), encoded by SEED_fig_6666666_289153_peg_2399 and SEED_fig_6666666_289153_peg_414 and SEED_fig_6666666_289153_peg_415 and SEED_fig_6666666_289153_peg_862.
- Acetoacetyl-ACP + 22 H+ + 7 Malonyl-[acyl-carrier protein] + 15 Nicotinamide adenine dinucleotide phosphate - reduced -> 7 Acyl carrier protein + 7 CO2 + 8 H2O + 15 Nicotinamide adenine dinucleotide phosphate + Cis-octadec-11-enoyl-[acyl-carrier protein] (n-C18:1) in the cytosol. Fatty acid biosynthesis (n-C18:1), encoded by (SEED_fig_6666666_289153_peg_2399 and SEED_fig_6666666_289153_peg_2522) or (SEED_fig_6666666_289153_peg_2283 and SEED_fig_6666666_289153_peg_2399 and SEED_fig_6666666_289153_peg_414 and SEED_fig_6666666_289153_peg_415 and SEED_fig_6666666_289153_peg_862).
- Dodecanoyl-ACP (n-C12:0ACP) + 2 H+ + Malonyl-[acyl-carrier protein] + Nicotinamide adenine dinucleotide phosphate - reduced -> (R)-3-Hydroxytetradecanoyl-[acyl-carrier protein] + Acyl carrier protein + CO2 + Nicotinamide adenine dinucleotide phosphate in the cytosol. 3-hydroxy-myristoyl-ACP synthesis, encoded by SEED_fig_6666666_289153_peg_2475 or (SEED_fig_6666666_289153_peg_1668 and SEED_fig_6666666_289153_peg_2475) or (SEED_fig_6666666_289153_peg_2283 and SEED_fig_6666666_289153_peg_862) or (SEED_fig_6666666_289153_peg_2475 and SEED_fig_6666666_289153_peg_3185) or (SEED_fig_6666666_289153_peg_414 and SEED_fig_6666666_289153_peg_862).
- Acetyl-CoA + H+ + Malonyl-[acyl-carrier protein] -> Acetoacetyl-ACP + CO2 + Coenzyme A in the cytosol. Beta-ketoacyl-ACP synthase (2) (EC 2.3.1.180), encoded by SEED_fig_6666666_289153_peg_2283 or SEED_fig_6666666_289153_peg_2475 or SEED_fig_6666666_289153_peg_908.
- H+ + Malonyl-[acyl-carrier protein] -> Acetyl-ACP + CO2 in the cytosol. Malonyl-ACP decarboxylase (EC 4.1.1.87), encoded by SEED_fig_6666666_289153_peg_2283 or SEED_fig_6666666_289153_peg_2475 or SEED_fig_6666666_289153_peg_414 or SEED_fig_6666666_289153_peg_908.
- Dodecanoyl-CoA (n-C12:0CoA) + Flavin adenine dinucleotide oxidized -> Trans-Dodec-2-enoyl-CoA + Flavin adenine dinucleotide reduced in the cytosol. Acyl-CoA dehydrogenase (dodecanoyl-CoA) (EC 1.3.99.3), encoded by SEED_fig_6666666_289153_peg_1570 or SEED_fig_6666666_289153_peg_1571 or SEED_fig_6666666_289153_peg_1652 or SEED_fig_6666666_289153_peg_326.
- (S)-3-Hydroxydodecanoyl-CoA <-> Trans-Dodec-2-enoyl-CoA + H2O in the cytosol. 3-hydroxyacyl-CoA dehydratase (3-hydroxydodecanoyl-CoA) (EC 4.2.1.74), encoded by SEED_fig_6666666_289153_peg_1418 or SEED_fig_6666666_289153_peg_591.
- Flavin adenine dinucleotide oxidized + Stearoyl-CoA (n-C18:0CoA) <-> Flavin adenine dinucleotide reduced + Trans-Octadec-2-enoyl-CoA in the cytosol. Acyl-CoA dehydrogenase (octadecanoyl-CoA), encoded by SEED_fig_6666666_289153_peg_1570 or SEED_fig_6666666_289153_peg_1571 or SEED_fig_6666666_289153_peg_1652 or SEED_fig_6666666_289153_peg_326.
- Octadecenoyl-CoA (n-C18:1CoA) <-> Trans-Octadec-2-enoyl-CoA in the cytosol. 3-cis-2-trans-enoyl-CoA isomerase (EC 5.3.3.8), encoded by SEED_fig_6666666_289153_peg_1418.
- (S)-3-Hydroxyoctadecanoyl-CoA <-> H2O + Trans-Octadec-2-enoyl-CoA in the cytosol. 3-hydroxyacyl-CoA dehydratase (3-hydroxyoctadecanoyl-CoA) (EC 4.2.1.134), encoded by SEED_fig_6666666_289153_peg_1418.
- 3-Oxooctadecanoyl-CoA + H+ + Nicotinamide adenine dinucleotide - reduced <-> (S)-3-Hydroxyoctadecanoyl-CoA + Nicotinamide adenine dinucleotide in the cytosol. 3-hydroxyacyl-CoA dehydrogenase (3-oxooctadecanoyl-CoA), peroxisomal (EC 1.1.1.35), encoded by SEED_fig_6666666_289153_peg_2576 or SEED_fig_6666666_289153_peg_947.
- 3-Oxododecanoyl-CoA + Coenzyme A -> Acetyl-CoA + Decanoyl-CoA (n-C10:0CoA) in the cytosol. Acetyl-CoA C-acyltransferase (decanoyl-CoA) (r) (EC 2.3.1.9), encoded by SEED_fig_6666666_289153_peg_324.
- H2O + 0.02 CDPdiacylglycerol (E coli) -> CMP + 2 H+ + 0.02 Phosphatidate (E.coli) in the cytosol. CDP-Diacylglycerol pyrophostatase (Ecoli), no gene assigned.
- CTP + H+ + 0.02 Phosphatidate (E.coli) <-> Diphosphate + 0.02 CDPdiacylglycerol (E coli) in the cytosol. CDP-Diacylglycerol synthetase (Ecoli), encoded by SEED_fig_6666666_289153_peg_2244.
- 3-Oxododecanoyl-CoA + H+ + Nicotinamide adenine dinucleotide - reduced <-> (S)-3-Hydroxydodecanoyl-CoA + Nicotinamide adenine dinucleotide in the cytosol. 3-hydroxyacyl-CoA dehydrogenase (3-oxododecanoyl-CoA) (EC 1.1.1.35), encoded by SEED_fig_6666666_289153_peg_2576 or SEED_fig_6666666_289153_peg_947.
- (S)-3-Hydroxydodecanoyl-CoA + Nicotinamide adenine dinucleotide -> 3-Oxododecanoyl-CoA + H+ + Nicotinamide adenine dinucleotide - reduced in the cytosol. 3-hydroxyacyl-CoA dehydrogenase (3-oxododecanoyl-CoA) (EC 1.1.1.35), encoded by SEED_fig_6666666_289153_peg_2410.

Genes: SEED_fig_6666666_289153_peg_1464, SEED_fig_6666666_289153_peg_1569, SEED_fig_6666666_289153_peg_1669, SEED_fig_6666666_289153_peg_324, SEED_fig_6666666_289153_peg_210, SEED_fig_6666666_289153_peg_108, SEED_fig_6666666_289153_peg_109, SEED_fig_6666666_289153_peg_1682, SEED_fig_6666666_289153_peg_751, SEED_fig_6666666_289153_peg_1570, SEED_fig_6666666_289153_peg_1571, SEED_fig_6666666_289153_peg_1652, SEED_fig_6666666_289153_peg_3171, SEED_fig_6666666_289153_peg_326, SEED_fig_6666666_289153_peg_2283, SEED_fig_6666666_289153_peg_414, SEED_fig_6666666_289153_peg_863, SEED_fig_6666666_289153_peg_908, SEED_fig_6666666_289153_peg_2399, SEED_fig_6666666_289153_peg_862, SEED_fig_6666666_289153_peg_415, SEED_fig_6666666_289153_peg_2522, SEED_fig_6666666_289153_peg_1418, SEED_fig_6666666_289153_peg_2244, SEED_fig_6666666_289153_peg_1568, SEED_fig_6666666_289153_peg_591, SEED_fig_6666666_289153_peg_2576, SEED_fig_6666666_289153_peg_947, SEED_fig_6666666_289153_peg_2410, SEED_fig_6666666_289153_peg_2475, SEED_fig_6666666_289153_peg_1668, SEED_fig_6666666_289153_peg_3185, SEED_fig_6666666_289153_peg_2409, SEED_fig_6666666_289153_peg_861